EMBL GEMs Lactobacillus pontis DSM 8475: Folate Metabolism
Organism: Lactobacillus pontis DSM 8475
6 reactions and 3 genes.
The model file names no subsystems; reactions are grouped by the subsystem or pathway that their identifiers have in BiGG, VMH, KEGG or MetaCyc, so a group may be only a fragment of its pathway.

1. Formate-tetrahydrofolate ligase (FTHFLi), EC 6.3.4.3
   ATP + Formate + 5,6,7,8-Tetrahydrofolate => 10-Formyltetrahydrofolate + ADP + Phosphate  (cytosol)
   Genes: LP475_RS00580 [WP_057806597_1]

2. Methenyltetrahydrofolate cyclohydrolase (MTHFC), EC 3.5.4.9
   H2O + 5,10-Methenyltetrahydrofolate <=> 10-Formyltetrahydrofolate + H+  (cytosol)
   Genes: LP475_RS05520 [WP_057806116_1] or LP475_RS00580 [WP_057806597_1]

3. Glycolaldehyde dehydrogenase (GCALDD), EC 1.2.1.21
   Glycolaldehyde + H2O + NAD+ => Glycolate + 2 H+ + NADH  (cytosol)

4. Methylenetetrahydrofolate dehydrogenase (NADP) (MTHFD), EC 1.5.1.5
   5,10-Methylenetetrahydrofolate + NADP+ <=> 5,10-Methenyltetrahydrofolate + NADPH  (cytosol)
   Genes: LP475_RS05520 [WP_057806116_1]

5. Dihydrofolate reductase (DHFOR2)
   7,8-Dihydrofolate + NADP+ <=> NADPH + Folate  (cytosol)
   Genes: LP475_RS03890 [WP_057808344_1]

6. Folate reductase (FOLR2), EC 1.5.1.3
   NADPH + Folate => 7,8-Dihydrofolate + NADP+  (cytosol)